Vibrio_parahaemolyticus_RIMD_2210633_SEED_model (yw595/SEED): Pyridoxin (Vitamin B6) Biosynthesis
Organism: Vibrio parahaemolyticus RIMD 2210633
10 reactions and 10 genes.

1. ATP:pyridoxal 5'-phosphotransferase (rxn00124), EC 2.7.1.35
   ATP + Pyridoxal <=> ADP + Pyridoxal phosphate  (cytosol)
   Genes: (peg.1366) or (peg.4712)

2. D-erythrose 4-phosphate:NAD+ oxidoreductase (rxn01331), EC 1.2.1.72
   H2O + NAD + D-Erythrose4-phosphate <=> NADH + 2 H+ + 4-Phosphoerythronate  (cytosol)
   Genes: (peg.2157) or (peg.2601) or (peg.2970)

3. 4-phospho-D-erythronate:NAD+ 2-oxidoreductase (rxn02939), EC 1.1.1.290
   NAD + 4-Phosphoerythronate <=> NADH + H+ + 2-Oxo-3-hydroxy-4-phosphobutanoate  (cytosol)
   Genes: peg.4934

4. O-Phospho-4-hydroxy-L-threonine:2-oxoglutarate aminotransferase (rxn03445), EC 2.6.1.52
   2-Oxoglutarate + 4-(Phosphonooxy)-threonine <=> L-Glutamate + 2-Oxo-3-hydroxy-4-phosphobutanoate  (cytosol)
   Genes: peg.1247

5. ATP:pyridoxal 5'-phosphotransferase (rxn01807), EC 2.7.1.35
   ATP + PM <=> ADP + Pyridoxamine phosphate  (cytosol)
   Genes: (peg.1366) or (peg.4712)

6. Pyridoxamine-5'-phosphate:oxygen oxidoreductase (deaminating) (rxn00208), EC 1.4.3.5
   H2O + O2 + Pyridoxamine phosphate => NH3 + Pyridoxal phosphate + H2O2  (cytosol)
   Genes: peg.4810

7. ATP:pyridoxal 5'-phosphotransferase (rxn01396), EC 2.7.1.-, 2.7.1.35
   ATP + Pyridoxol <=> ADP + Pyridoxine phosphate  (cytosol)
   Genes: (peg.1366) or (peg.4712)

8. Pyridoxine 5-phosphate:oxygen oxidoreductase (deaminating) (rxn00209), EC 1.4.3.5
   O2 + Pyridoxine phosphate => Pyridoxal phosphate + H2O2  (cytosol)
   Genes: peg.4810

9. pyridoxine 5'-phosphate synthase (rxn04070), EC 2.6.99.2
   1-deoxy-D-xylulose5-phosphate + 3-Amino-2-oxopropyl phosphate => 2 H2O + Phosphate + 2 H+ + Pyridoxine phosphate  (cytosol)
   Genes: peg.2569

10. NAD-dependent threonine 4-phosphate dehydrogenase (rxn03951), EC 1.1.1.262
   NAD + 4-(Phosphonooxy)-threonine <=> NADH + H+ + 2-Amino-3-oxo-4-phosphonooxybutyrate  (cytosol)
   Genes: peg.337